Nicotinate and nicotinamide metabolism in Azospirillum sp. 47_25
Subsystem of 1896971.0 (lanl/friendlyNets), a genome-scale metabolic model of Azospirillum sp. 47_25. It holds 6 reactions and 7 genes.
The model file names no subsystems; reactions are grouped by the subsystem or pathway that their identifiers have in BiGG, VMH, KEGG or MetaCyc, so a group may be only a fragment of its pathway.

- NAD + NADPH <-> NADH + NADP in the cytosol. NADPH:NAD+ oxidoreductase (B-specific) (EC 1.6.1.1, 1.6.1.2, 1.6.1.3), encoded by OLA81183.1 or OLA81181.1 or OLA81182.1.
- Deamido-NAD + ATP + NH3 -> NAD + PPi + AMP + 2 H+ in the cytosol. deamido-NAD+:ammonia ligase (AMP-forming) (EC 6.3.1.5, 6.3.5.1), encoded by OLA82044.1.
- H2O + NADP -> NAD + Phosphate in the cytosol. NADP+ 2'-phosphohydrolase (EC 3.1.3.-, 3.1.3.2), no gene assigned.
- Nicotinate ribonucleotide + H2O -> Nicotinate D-ribonucleoside + Phosphate in the cytosol. Nicotinate D-ribonucleotide phosphohydrolase (EC 3.1.3.5), encoded by OLA79343.1 or OLA79344.1.
- PRPP + Niacin + H2O + ATP -> ADP + Phosphate + PPi + H+ + Nicotinate ribonucleotide in the cytosol. nicotinic acid mononucleotide pyrophosphorylase (EC 2.4.2.11, 6.3.4.21), encoded by OLA82043.1.
- PPi + Nicotinate ribonucleotide <-> PRPP + Niacin in the cytosol. Nicotinate D-ribonucleotide:diphosphate phosphoribosyltransferase (EC 2.4.2.11), encoded by OLA82043.1.